Pathway: ABC transporters - Bacillus sp. ABP14
KEGG pathway baap02010
Organism: Bacillus sp. ABP14 (Prokaryotes > Bacteria > Bacilli > Bacillus)
The steps and any description are KEGG's general ones. This genome's genes are matched to them by orthology.
Only part of this genome's gene assignments is listed here.
Class: Environmental Information Processing > Membrane transport

## Interactions and regulation (reference wiring, genes placed by orthology)
Key: -> activation, -| inhibition, => induced expression, =| repressed expression, --- binding, -+- dissociation, ..> indirect effect, -/- lost interaction, ... state change.
Orthophosphoric monoester is linked to BGI23_17620 [phnD] (relation type not given)
Teichoic acid is linked to tagH (relation type not given)
L-Aspartate/L-Glutamate/L-Glutamine is linked to BGI23_03320 [peb1B] (relation type not given)
Spermidine/Putrescine is linked to BGI23_06545 [potB] (relation type not given)
Fe3+ is linked to BGI23_06730 [afuB] (relation type not given)
L-Cystine is linked to BGI23_04500 [tcyA] (relation type not given)
Betaine/Choline/L-Proline is linked to BGI23_13410 [proW] (relation type not given)
Oligopeptide is linked to BGI23_01040 [oppA]/BGI23_09955 [oppA]/BGI23_13735 [oppA] (relation type not given)
AI-2/D-Ribose/D-Xylose is linked to rbsC (relation type not given)
Biotin is linked to BGI23_12775 [ecfT] (relation type not given)

## Genes
BGI23_13410: glycine/betaine ABC transporter [K02001]
BGI23_06730: phosphonate ABC transporter permease [K02011]
BGI23_17620: phosphonate-binding protein [K02044]
BGI23_04500: L-cystine-binding protein TcyA [K02424]
BGI23_03445: D-ribose pyranase [K06726; EC 5.4.99.62]
tagH (BGI23_25660): teichoic acid transport system ATP-binding protein [K09693; EC 7.5.2.4]
BGI23_03320: glutamine ABC transporter permease [K10040]
rbsC (BGI23_03455): ribose transport system permease protein [K10440]
BGI23_06545: ABC transporter permease [K11071]
BGI23_01040: peptide ABC transporter substrate-binding protein [K15580]
BGI23_09955: peptide ABC transporter substrate-binding protein [K15580]
BGI23_13735: peptide ABC transporter substrate-binding protein [K15580]
BGI23_09565: thiol reductant ABC exporter subunit CydC [K16012]
BGI23_12775: cobalamin biosynthesis protein CbiQ [K16785]
BGI23_19625: acetoin ABC transporter permease [K16919]
